AGORA2 Escherichia coli O104 H4 str H112180282: Methane metabolism
Organism: Escherichia coli O104 H4 str H112180282
5 reactions and 6 genes.

1. 6-phospho-3-hexuloisomerase, EC 5.3.1.27
   D-arabino-6-Phospho-hex-3-ulose <-> D-Fructose 6-phosphate  (cytosol)
   Genes: WP_001149592.1 or I1C_RS0122425
   MetaNetX MNXR85335

2. alpha,beta-Dihydroxyethyl-TPP:formaldehyde glycolaldehydetransferase
   alpha,beta-Dihydroxyethyl-ThDP + formaldehyde <-> glycerone + proton + Thiamine diphosphate  (cytosol)
   Genes: WP_000006808.1

3. D-Xylulose-5-phosphate:formaldehyde glycolaldehydetransferase
   formaldehyde + D-xylulose 5-phosphate(2-) <-> glycerone + Glyceraldehyde 3-phosphate  (cytosol)
   Genes: WP_000006808.1

4. formaldehyde dehydrogenase, EC 1.1.1, 1.1.1.284
   hydroxymethylglutathione + Nicotinamide adenine dinucleotide <-> S-formylglutathionate(1-) + proton + Nicotinamide adenine dinucleotide - reduced  (cytosol)
   Genes: WP_000842102.1 or I1C_RS0103470
   MetaNetX MNXR2062

5. S-(hydroxymethyl)glutathione:NADP+ oxidoreductase, EC 1.1.1.284
   S-(hydroxymethyl)glutathione(1-) + Nicotinamide adenine dinucleotide phosphate <-> S-formylglutathionate(1-) + proton + Nicotinamide adenine dinucleotide phosphate - reduced  (cytosol)
   Genes: WP_000646142.1 or (I1C_RS0103470 or WP_000842102.1)
   MetaNetX MNXR8605